SRR9206473.asm1 (Gibbons-Lab/2021_microbiome_course_data): Cofactor and Prosthetic Group Metabolism
Organism: an organism or community that the file does not name
22 reactions and 25 genes.
The model file names no subsystems; reactions are grouped by the subsystem or pathway that their identifiers have in BiGG, VMH, KEGG or MetaCyc, so a group may be only a fragment of its pathway.

- 2-Amino-4-hydroxy-6-(erythro-1,2,3-trihydroxypropyl)dihydropteridine triphosphate + 3 H2O → Dihydroneopterin + 2 H+ + 3 Phosphate in the cytosol. Alkaline phosphatase (Dihydroneopterin), encoded by k141_1537_18.
- GTP + 3 H2O → 2 5 Diamino 6 hydroxy 4 5 phosphoribosylamino pyrimidine + Formate + 2 H+ + Diphosphate in the cytosol. GTP cyclohydrolase II, encoded by k141_1575_25.
- ATP + GTP → AMP + Guanosine 3'-diphosphate 5'-triphosphate + H+ in the cytosol. ATP:GTP 3'-diphosphotransferase (EC 2.7.6.5), encoded by k141_1877_12.
- 6-hydroxymethyl dihydropterin + ATP → 6-hydroxymethyl-dihydropterin pyrophosphate + AMP + H+ in the cytosol. 6-hydroxymethyl-dihydropterin pyrophosphokinase, encoded by k141_2485_11.
- H2O + NMN → Phosphate + N Ribosylnicotinamide in the cytosol. Nicotinamide ribonucleotide phosphohydrolase, encoded by k141_716_70.
- Phosphate + N Ribosylnicotinamide ⇌ Nicotinamide + Alpha-D-Ribose 1-phosphate + H+ in the cytosol. Purine-nucleoside phosphorylase, encoded by k141_1916_37.
- Nicotinate D-ribonucleoside + Phosphate ⇌ Nicotinate + Alpha-D-Ribose 1-phosphate + H+ in the cytosol. Nucleotide phosphatase, encoded by k141_1916_37.
- Beta-Alanine + ATP + (R)-Pantoate → AMP + (R)-Pantothenate + Diphosphate + H+ in the cytosol. Pantothenate synthase, encoded by k141_3424_28.
- ATP + (R)-Pantothenate → D-4'-Phosphopantothenate + ADP + H+ in the cytosol. Pantothenate kinase, no gene assigned.
- D-4'-Phosphopantothenate + CTP + L-Cysteine → N-((R)-4-Phosphopantothenoyl)-L-cysteine + CMP + Diphosphate + H+ in the cytosol. Phosphopantothenate-cysteine ligase, encoded by k141_1916_75.
- ATP + Pyridoxal → ADP + Pyridoxal 5'-phosphate + H+ in the cytosol. Pyridoxal kinase, encoded by k141_2527_2.
- ATP + Riboflavin C17H20N4O6 → ADP + FMN C17H19N4O9P + H+ in the cytosol. Riboflavin kinase, encoded by k141_716_29.
- ATP + FMN C17H19N4O9P + H+ → FAD + Diphosphate in the cytosol. FMN adenylyltransferase, encoded by k141_716_29.
- 4-(1-D-Ribitylamino)-5-aminouracil + 3,4-dihydroxy-2-butanone 4-phosphate → 6,7-Dimethyl-8-(1-D-ribityl)lumazine + 2 H2O + Phosphate in the cytosol. Riboflavin synthase, encoded by k141_3424_1.
- Fe2+ + Staphyloferrin A ⇌ Iron bound extracellular staphyloferrin A in the extracellular space. Staphyloferrin A Mediated Iron Acquisition, encoded by k141_1218_122.
- Fe2+ + Staphyloferrin B ⇌ Iron bound extracellular staphyloferrin B in the extracellular space. Staphyloferrin B Mediated Iron Acquisition, encoded by k141_1218_122.
- 2 Superoxide anion + 2 H+ → Hydrogen peroxide + O2 in the cytosol. Superoxide dismutase, encoded by k141_4185_8.
- ATP + CoA + O-Succinylbenzoate → AMP + Diphosphate + O-Succinylbenzoyl-CoA in the cytosol. O-succinylbenzoate-CoA ligase, encoded by k141_62_4.
- Hydrogen peroxide + Reduced thioredoxin → 2 H2O + Oxidized thioredoxin in the cytosol. Hydrogen peroxide reductase (thioredoxin) (EC 1.11.1.15, 1.11.1.16), encoded by k141_1218_22 or k141_1218_251 or k141_2762_43 or k141_2946_139 or k141_601_10 or (k141_1218_22 and k141_3222_9) or (k141_1218_251 and k141_2946_139) or (k141_2762_43 and k141_2946_139) or (k141_2762_43 and k141_3222_9) or (k141_1218_22 and k141_2946_139 and k141_2946_140).
- GcvH N6-(lipoyl)lysine + Glycine + H+ → CO2 + S-Aminomethyldihydrolipoylprotein (gcvH) in the cytosol. Glycine-cleavage complex, encoded by k141_3423_117 and k141_716_50.
- S-Aminomethyldihydrolipoylprotein (gcvH) + 5,6,7,8-Tetrahydrofolate → Dihydrolipolprotein (gcvH) + 5,10-Methylenetetrahydrofolate + Ammonium in the cytosol. Glycine cleavage complex, encoded by k141_4086_13 and k141_716_50.
- Dihydrolipolprotein (gcvH) + NAD+ ⇌ GcvH N6-(lipoyl)lysine + H+ + NADH in the cytosol. Glycine-cleavage complex, encoded by k141_2485_25 and k141_716_50.

Genes: k141_1537_18, k141_716_29, k141_3423_117, k141_716_50, k141_4086_13, k141_2485_25, k141_1575_25, k141_1877_12, k141_2485_11, k141_716_70, k141_1916_37, k141_3424_28, k141_1916_75, k141_2527_2, k141_3424_1, k141_1218_122, k141_4185_8, k141_62_4, k141_1218_22, k141_1218_251, k141_2762_43, k141_2946_139, k141_601_10, k141_3222_9, k141_2946_140